Cardiolipin Biosynthesis CL(13:0/13:0/22:0/i-24:0) (SMP0225224, PW226918)

Organism: Homo sapiens
Category: Metabolite Pathway / Metabolic

Summary
Cardiolipin (CL) is an important component of the inner mitochondrial membrane where it constitutes about 20% of the total lipid composition. It is essential for the optimal function of numerous enzymes that are involved in mitochondrial energy metabolism (Wikipedia). Cardiolipin biosynthesis occurs mainly in the mitochondria, but there also exists an alternative synthesis route for CDP-diacylglycerol that takes place in the endoplasmic reticulum. This second route may supplement this pathway. All membrane-localized enzymes are coloured dark green in the image. First, dihydroxyacetone phosphate (or glycerone phosphate) from glycolysis is used by the cytosolic enzyme glycerol-3-phosphate dehydrogenase [NAD(+)] to synthesize sn-glycerol 3-phosphate. Second, the mitochondrial outer membrane enzyme glycerol-3-phosphate acyltransferase esterifies an acyl-group to the sn-1 position of sn-glycerol 3-phosphate to form 1-acyl-sn-glycerol 3-phosphate (lysophosphatidic acid or LPA). Third, the enzyme 1-acyl-sn-glycerol-3-phosphate acyltransferase converts LPA into phosphatidic acid (PA or 1,2-diacyl-sn-glycerol 3-phosphate) by esterifying an acyl-group to the sn-2 position of the glycerol backbone. PA is then transferred to the inner mitochondrial membrane to continue cardiolipin synthesis. Fourth, magnesium-dependent phosphatidate cytidylyltransferase catalyzes the conversion of PA into CDP-diacylglycerol. Fifth, CDP-diacylglycerol--glycerol-3-phosphate 3-phosphatidyltransferase synthesizes phosphatidylglycerophosphate (PGP). Sixth, phosphatidylglycerophosphatase and protein-tyrosine phosphatase dephosphorylates PGP to form phosphatidylglycerol (PG). Last, cardiolipin synthase catalyzes the synthesis of cardiolipin by transferring a phosphatidyl group from a second CDP-diacylglycerol to PG. It requires a divalent metal cation cofactor.

References
PMID 16678169, PMID 21173190, PMID 22409430, PMID 16460752, PMID 24549054, PMID 7772607, PMID 14702039, PMID 17974005